Organism: Saccharomyces cerevisiae S288C
Source: YMDB

Reactions of these enzymes among the pathway's metabolites
1. PA(15:0/16:0) + Hydrogen Ion + Cytidine triphosphate => Pyrophosphate + CDP-DG(15:0/16:0); enzyme: Phosphatidate cytidylyltransferase (CDS1), Phosphatidate cytidylyltransferase, mitochondrial (TAM41)
2. CDP-DG(15:0/16:0) + Glycerol 3-phosphate => PGP(15:0/16:0) + Hydrogen Ion + Cytidine monophosphate; enzyme: CDP-diacylglycerol--glycerol-3-phosphate 3-phosphatidyltransferase (PGS1)
3. PGP(15:0/16:0) + Water => Phosphate + PG(15:0/16:0); enzyme: Phosphatidylglycerophosphatase GEP4, mitochondrial (GEP4)
4. PG(15:0/16:0) + CDP-DG(16:1(9Z)/25:1(9Z)) => Cytidine monophosphate + Hydrogen Ion + CL(15:0/16:0/16:1(9Z)/25:1(9Z)); enzyme: Cardiolipin synthase (CRD1)
5. CL(15:0/16:0/16:1(9Z)/25:1(9Z)) => 1-MLCL(0:0/16:0/16:0/16:0); enzyme: Cld1p (N1P9W4)
6. 2-MLCL(16:0/16:0/16:0/0:0) => CL(15:0/16:0/16:1(9Z)/25:1(9Z)); enzyme: Taz1p (N1NWI7)

Proteins
Probable 1-acyl-sn-glycerol-3-phosphate acyltransferase (SLC1, YDL052C, P33333); Glycerol-3-phosphate O-acyltransferase 1 (GPT1, YBL011W, P32784); Glycerol-3-phosphate O-acyltransferase 2 (GPT2, YKR067W, P36148); Lysophospholipid acyltransferase (ALE1, YOR175C, Q08548); CDP-diacylglycerol--glycerol-3-phosphate 3-phosphatidyltransferase (PGS1, YCL004W, P25578); Phosphatidate cytidylyltransferase (CDS1, YBR029C, P38221); Cardiolipin synthase (CRD1, YDL142C, Q07560); Lipase 5 (TGL5, YOR081C, Q12043); Lipase 4 (TGL4, YKR089C, P36165); Phosphatidylglycerophosphatase GEP4, mitochondrial (GEP4, YHR100C, P38812); Taz1p (N1NWI7); Cld1p (N1P9W4); Mitochondrial distribution and morphology protein 35 (MDM35, YKL053C-A, O60200); Mitochondrial distribution and morphology protein 10 (MDM10, YAL010C, P18409); Maintenance of mitochondrial morphology protein 1 (MMM1, YLL006W, P41800); Mitochondrial distribution and morphology protein 34 (MDM34, YGL219C, P53083); Phosphatidate cytidylyltransferase, mitochondrial (TAM41, YGR046W, P53230); Protein UPS1, mitochondrial (UPS1, YLR193C, Q05776); Lysophosphatidic acid:oleoyl-CoA acyltransferase 1 (LOA1, YPR139C, Q06508); Mitochondrial distribution and morphology protein 12 (MDM12, YOL009C, Q92328)

Metabolites
Coenzyme A; Glycerol 3-phosphate; Pyrophosphate; LPA(16:0/0:0); Cytidine triphosphate; Palmityl-CoA; Dihydroxyacetone phosphate; Cytidine monophosphate; NADPH; NADP; hexadec-2-enoyl-CoA; palmitoyl-CoA; hydron; water; phosphate; PA(16:0/16:1(9Z)); CL(15:0/16:0/16:1(9Z)/25:1(9Z)); 1-MLCL(0:0/16:0/16:0/16:0); 2-MLCL(16:0/16:0/16:0/0:0); CDP-DG(15:0/16:0); CDP-DG(16:1(9Z)/25:1(9Z)); PA(15:0/16:0); PGP(15:0/16:0); PG(15:0/16:0); Glycerone phosphate

Pathway: Cardiolipin Biosynthesis CL(15:0/16:0/16:1(9Z)/25:1(9Z)) (PW011752)